De Novo Triacylglycerol Biosynthesis TG(i-21:0/i-13:0/a-21:0) (SMP0041275, PW042179)

Organism: Homo sapiens
Category: Metabolic

Reactions and transport:
1. NADH + Dihydroxyacetone phosphate + Hydrogen Ion => NAD + Glycerol 3-phosphate; catalysed by Glycerol-3-phosphate dehydrogenase [NAD(+)], cytoplasmic (GPD1)
2. Isoheneicosanoyl-CoA + Glycerol 3-phosphate => Coenzyme A + LPA(i-21:0/0:0); catalysed by Glycerol-3-phosphate acyltransferase 1, mitochondrial (GPAM)
3. LPA(i-21:0/0:0) + Isotridecanoyl-CoA => Coenzyme A + PA(i-21:0/i-13:0); catalysed by 1-acyl-sn-glycerol-3-phosphate acyltransferase alpha (AGPAT1)
4. PA(i-21:0/i-13:0) + Water => DG(i-21:0/i-13:0/0:0) + Phosphate; catalysed by Phosphatidate phosphatase LPIN1 (LPIN1)
5. Anteisoheneicosanoyl-CoA + DG(i-21:0/i-13:0/0:0) => Coenzyme A + TG(i-21:0/i-13:0/a-21:0); catalysed by Diacylglycerol O-acyltransferase 1 (DGAT1)

Linked pathways:
Glycolysis via Dihydroxyacetone phosphate

Proteins:
Glycerol-3-phosphate acyltransferase 1, mitochondrial (GPAM, Q9HCL2); Glycerol-3-phosphate dehydrogenase [NAD(+)], cytoplasmic (GPD1, P21695); 1-acyl-sn-glycerol-3-phosphate acyltransferase alpha (AGPAT1, Q99943); Diacylglycerol O-acyltransferase 1 (DGAT1, O75907); Phosphatidate phosphatase LPIN1 (LPIN1, Q14693)

Metabolites:
Anteisoheneicosanoyl-CoA; Coenzyme A; DG(i-21:0/i-13:0/0:0); Dihydroxyacetone phosphate; Glycerol 3-phosphate; Hydrogen Ion; Isoheneicosanoyl-CoA; Isotridecanoyl-CoA; LPA(i-21:0/0:0); NAD; NADH; PA(i-21:0/i-13:0); Phosphate; TG(i-21:0/i-13:0/a-21:0); Water

Summary:
A triglyceride (TG, triacylglycerol, TAG, or triacylglyceride) is an ester derived from glycerol and three fatty acids. Triglycerides are the main constituents of body fat in humans and other animals, as well as vegetable fat. They are also present in the blood to enable the bidirectional transference of adipose fat and blood glucose from the liver, and are a major component of human skin oils. (Wikipedia) De novo biosynthesis of triglycerides is also known as the phosphatidic acid pathway, and it is mainly associated with the liver and adipose tissue. All membrane-localized enzymes are coloured dark green in the image. First, dihydroxyacetone phosphate (or glycerone phosphate) from glycolysis is used by the cytosolic enzyme glycerol-3-phosphate dehydrogenase [NAD(+)] to synthesize sn-glycerol 3-phosphate. Second, the mitochondrial outer membrane enzyme glycerol-3-phosphate acyltransferase esterifies an acyl-group to the sn-1 position of sn-glycerol 3-phosphate to form 1-acyl-sn-glycerol 3-phosphate (lysophosphatidic acid or LPA). The next three steps are localized to the endoplasmic reticulum membrane. The enzyme 1-acyl-sn-glycerol-3-phosphate acyltransferase converts LPA into phosphatidic acid (1,2-diacyl-sn-glycerol 3-phosphate) by esterifying an acyl-group to the sn-2 position of the glycerol backbone. Next, magnesium-dependent phosphatidate phosphatase catalyzes the conversion of phosphatidic acid into diacylglycerol. Last, the enzyme diacylglycerol O-acyltransferase synthesizes triacylglycerol from diacylglycerol and a fatty acyl-CoA.

References:
PMID 18238778, PMID 21873652, PMID 16214399, PMID 8944226, PMID 24549054, PMID 7772607, PMID 14702039, PMID 17974005